KBase model GCF_000014345.1: Inorganic Ion Transport and Metabolism
Organism: Rickettsia canadensis str. McKiel
4 reactions and 2 genes.
The model file names no subsystems; reactions are grouped by the subsystem or pathway that their identifiers have in BiGG, VMH, KEGG or MetaCyc, so a group may be only a fragment of its pathway.

reaction | equation | compartment | EC | gene rule | PMID
zinc transport via ABC system | H2O [cytosol] + ATP [cytosol] + Zn2+ [extracellular space] → ADP [cytosol] + Phosphate [cytosol] + Zn2+ [cytosol] + H+ [cytosol] | several | 3.A.1.15.-, 7.2.2.s | A1E_RS04775 and A1E_RS00060 | -
ATP phosphohydrolase (ferric-ion-transporting) | H2O [cytosol] + ATP [cytosol] + fe3 [extracellular space] → ADP [cytosol] + Phosphate [cytosol] + H+ [cytosol] + fe3 [cytosol] | several | 3.6.3.30, 7.2.2.e | - | -
Hydrogen sulfide oxidation | Sulfate + H+ → 2 O2 + H2S | cytosol | - | - | -
phosphate-transporting ATPase | H2O [cytosol] + ATP [cytosol] + Phosphate [extracellular space] → ADP [cytosol] + 2 Phosphate [cytosol] + H+ [cytosol] | several | 3.6.3.27, 3.A.1.7.-, 7.3.2.1 | - | -